Klebsiella_pneumoniae_subsp._pneumoniae_HS11286_Metacyc (JunGeng/Microbiota-D3): thiazole biosynthesis I (facultative anaerobic bacteria)
Organism: Klebsiella pneumoniae subsp. pneumoniae HS11286
7 reactions and 8 genes.

- D-glyceraldehyde 3-phosphate + H+ + pyruvate => CO2 + 1-deoxy-D-xylulose 5-phosphate in the system. 1-deoxy-D-xylulose-5-phosphate synthase;1-deoxy-D-xylulose 5-phosphate synthase;1-deoxyxylulose-5-phosphate synthase (EC 2.2.1.7), encoded by KPHS_11120 [YP_005225412.1] or KPHS_14350 [YP_005225735.1] or KPHS_16590 [YP_005225959.1].
- 2-iminoacetate + 1-deoxy-D-xylulose 5-phosphate + C-terminal Gly-NH-CH(2)-C(O)SH residue => 2-[(2R,5Z)-2-carboxy-4-methylthiazol-5(2H)-ylidene]ethyl phosphate + C-terminal Gly-Gly residue + 2 H2O in the system. thiazole synthase;1-deoxy-D-xylulose 5-phosphate:thiol sulfurtransferase (EC 2.8.1.10), encoded by KPHS_02090 [YP_005224509.1]. PMID 14567704.
- ATP + H+ + C-terminal Gly-Gly residue => Adenylated-ThiS-Proteins + diphosphate in the system. [sulfur-carrier protein ThiS] adenylyltransferase;ThiS adenylyltransferase (EC 2.7.7.73), encoded by KPHS_02110 [YP_005224511.1].
- Adenylated-ThiS-Proteins + 2 Reduced-ferredoxins + C15812 => AMP + 2 Oxidized-ferredoxins + Sulfur-Carrier-Proteins-ThiI + C-terminal Gly-NH-CH(2)-C(O)SH residue in the system. carboxy-adenylated-[ThiS sulfur-carrier-protein] sulfurtransferase;adenylate:persulfide transferase, encoded by KPHS_02110 [YP_005224511.1] or KPHS_11150 [YP_005225415.1].
- C15812 + Sulfur-Carrier-Proteins-ThiI => -Cys- + C15812 in the system. cysteine :[Thil sulfur-protein cysteine] sulfurtransferase, encoded by KPHS_39330 [YP_005228233.1]. PMID 12714048.
- L-cysteine + -Cys- => L-alanine + C15812 in the system. cysteine desulfurase;L-cysteine:[protein cysteine] sulfurtransferase, encoded by KPHS_39330 [YP_005228233.1].
- NADPH + S-Adenosyl-L-methionine + L-tyrosine => 5'-deoxyadenosine + 4-methylphenol + 2-iminoacetate + L-methionine + NADP+ + H+ in the system. 2-iminoacetate synthase (EC 4.1.99.19), encoded by KPHS_02080 [YP_005224508.1]. PMID 17403671.